# Cardiolipin Biosynthesis CL(14:0/22:5(7Z,10Z,13Z,16Z,19Z)/16:1(9Z)/16:0) (SMP0661683)

Organism: Rattus norvegicus
Category: Metabolite Pathway / Metabolic
Propagated by homology from SMP0221165

## Summary
Cardiolipin (CL) is an important component of the inner mitochondrial membrane where it constitutes about 20% of the total lipid composition. It is essential for the optimal function of numerous enzymes that are involved in mitochondrial energy metabolism (Wikipedia). Cardiolipin biosynthesis occurs mainly in the mitochondria, but there also exists an alternative synthesis route for CDP-diacylglycerol that takes place in the endoplasmic reticulum. This second route may supplement this pathway. All membrane-localized enzymes are coloured dark green in the image. First, dihydroxyacetone phosphate (or glycerone phosphate) from glycolysis is used by the cytosolic enzyme glycerol-3-phosphate dehydrogenase [NAD(+)] to synthesize sn-glycerol 3-phosphate. Second, the mitochondrial outer membrane enzyme glycerol-3-phosphate acyltransferase esterifies an acyl-group to the sn-1 position of sn-glycerol 3-phosphate to form 1-acyl-sn-glycerol 3-phosphate (lysophosphatidic acid or LPA). Third, the enzyme 1-acyl-sn-glycerol-3-phosphate acyltransferase converts LPA into phosphatidic acid (PA or 1,2-diacyl-sn-glycerol 3-phosphate) by esterifying an acyl-group to the sn-2 position of the glycerol backbone. PA is then transferred to the inner mitochondrial membrane to continue cardiolipin synthesis. Fourth, magnesium-dependent phosphatidate cytidylyltransferase catalyzes the conversion of PA into CDP-diacylglycerol. Fifth, CDP-diacylglycerol--glycerol-3-phosphate 3-phosphatidyltransferase synthesizes phosphatidylglycerophosphate (PGP). Sixth, phosphatidylglycerophosphatase and protein-tyrosine phosphatase dephosphorylates PGP to form phosphatidylglycerol (PG). Last, cardiolipin synthase catalyzes the synthesis of cardiolipin by transferring a phosphatidyl group from a second CDP-diacylglycerol to PG. It requires a divalent metal cation cofactor.

## References
PMID 15057822, PMID 22673903, PMID 15489334, PMID 15632090